Acidaminococcus fermentans DSM 20731 (complicatedZ/CGP): Murein Recycling
Organism: Acidaminococcus fermentans DSM 20731
9 reactions and 5 genes.
The model file names no subsystems; reactions are grouped by the subsystem or pathway that their identifiers have in BiGG, VMH, KEGG or MetaCyc, so a group may be only a fragment of its pathway.

- N-Acetyl-D-glucosamine(anhydrous)N-Acetylmuramyl-tripeptide + H2O → L-alanine-D-glutamate-meso-2,6-diaminoheptanedioate + N-Acetyl-D-glucosamine(anhydrous)N-Acetylmuramic acid in the cytosol. N-Acetyl-D-glucosamine(anhydrous)N-Acetylmuramyl-tripeptide amidase, encoded by BQ2674_RS03410.
- N-Acetyl-D-glucosamine(anhydrous)N-Acetylmuramyl-tetrapeptide + H2O → L-alanine-D-glutamate-meso-2,6-diaminoheptanedioate-D-alanine + N-Acetyl-D-glucosamine(anhydrous)N-Acetylmuramic acid in the cytosol. N-Acetyl-D-glucosamine(anhydrous)N-Acetylmuramyl-tetrapeptide amidase, encoded by BQ2674_RS03410.
- N-Acetyl-D-glucosamine(anhydrous)N-Acetylmuramyl-tetrapeptide + H2O → N-acetyl-D-glucosamine + 1,6-anhydrous-N-Acetylmuramyl-tetrapeptide in the cytosol. N-Acetyl-D-glucosamine(anhydrous)N-Acetylmuramyl-tetrapeptide beta -1,4-N-acetylglucosaminidase, encoded by BQ2674_RS03180.
- N-acetyl-D-glucosamine + ATP → N-acetyl-D-glucosamine 6-phosphate(2-) + ADP + H+ in the cytosol. N-Acetylglucosamine Kinase (EC 2.7.1.59), no gene assigned.
- 1,6-anhydrous-N-Acetylmuramyl-tetrapeptide + H2O → L-alanine-D-glutamate-meso-2,6-diaminoheptanedioate-D-alanine + 1,6-anhydrous-N-Acetylmuramate in the cytosol. anhydrous-N-Acetylmuramyl-tetrapeptide amidase, encoded by BQ2674_RS03410.
- 1,6-anhydrous-N-Acetylmuramate + ATP + H2O → N-acetylmuramate 6-phosphate + ADP + H+ in the cytosol. 1,6-anhydrous-N-Acetylmuramate kinase, encoded by BN2154_RS09260.
- 1,6-anhydrous-N-Acetylmuramyl-tripeptide + H2O → L-alanine-D-glutamate-meso-2,6-diaminoheptanedioate + 1,6-anhydrous-N-Acetylmuramate in the cytosol. anhydrous-N-Acetylmuramyl-tripeptide amidase, encoded by BQ2674_RS03410.
- H2O + UDP-N-acetylmuramoyl-L-alanyl-D-gamma-glutamyl-meso-2,6-diaminopimelate-D-alanine → D-alanine + UDP-N-acetylmuramoyl-L-alanyl-D-gamma-glutamyl-meso-2,6-diaminopimelate in the cytosol. UDP-N-acetylmuramoyl-L-alanyl-D-gamma-glutamyl-meso-2,6-diaminopimelate-D-alanine L,D-carboxypeptidase, encoded by BN2154_RS00435.
- D-Alanyl-D-alanine + H2O → 2 D-alanine in the cytosol. D-alanine-D-alanine dipeptidase (EC 3.4.13.22), encoded by BN2762_RS12615.

Genes: BQ2674_RS03410, BQ2674_RS03180, BN2154_RS09260, BN2154_RS00435, BN2762_RS12615